One subsystem of output_orthofinder_from_UTI89 (PaulineGHG/aucomana), a genome-scale metabolic model of an organism or community that the file does not name: 5 reactions and 3 genes.

reaction | equation | compartment | EC | gene rule | PMID
bifunctional folylpolyglutamate synthase/dihydrofolate synthase | ATP + a tetrahydrofolate + L-glutamate → a tetrahydrofolate + ADP + phosphate | cytosol | - | ECIAI1_2392 | -
hypothetical protein YegO | formate + a tetrahydrofolate + ATP → an N10-formyltetrahydrofolate + ADP + phosphate | cytosol | - | ECIAI1_2152 | -
bifunctional folylpolyglutamate synthase/dihydrofolate synthase | an N10-formyltetrahydrofolate + L-glutamate + ATP → an N10-formyltetrahydrofolate + ADP + phosphate | cytosol | - | ECIAI1_2392 | -
serine hydroxymethyltransferase | L-serine + a tetrahydrofolate ⇌ a 5,10-methylenetetrahydrofolate + glycine + H2O | cytosol | - | ECIAI1_2604 | -
bifunctional folylpolyglutamate synthase/dihydrofolate synthase | a 5,10-methylenetetrahydrofolate + L-glutamate + ATP → a 5,10-methylenetetrahydrofolate + ADP + phosphate | cytosol | - | ECIAI1_2392 | -

Genes: ECIAI1_2392, ECIAI1_2152, ECIAI1_2604

Subsystem: folate polyglutamylation